Pentose phosphate pathway in Apilactobacillus kunkeei
Subsystem of Lactobacillus kunkeei strain LAla (Tjmoutinho/Lactobacillus), a genome-scale metabolic model of Apilactobacillus kunkeei. It holds 12 reactions and 12 genes.
The model file names no subsystems; reactions are grouped by the subsystem or pathway that their identifiers have in BiGG, VMH, KEGG or MetaCyc, so a group may be only a fragment of its pathway.

1. beta-D-Glucose:NAD+ 1-oxoreductase, EC 1.1.1.118, 1.1.1.47
   NAD + beta-D-Glucose <=> NADH + H+ + Gluconolactone  (cytosol)
   Genes: 148814_._9_._peg_._444 or 148814_._9_._peg_._444

2. beta-D-Glucose:NADP+ 1-oxoreductase, EC 1.1.1.119, 1.1.1.47
   NADP + beta-D-Glucose <=> NADPH + H+ + Gluconolactone  (cytosol)
   Genes: 148814_._9_._peg_._444 or 148814_._9_._peg_._444

3. ATP:2-dehydro-3-deoxy-D-gluconate 6-phosphotransferase, EC 2.7.1.178, 2.7.1.45
   ATP + 2-keto-3-deoxygluconate <=> ADP + H+ + 2-Keto-3-deoxy-6-phosphogluconate  (cytosol)
   Genes: 148814_._9_._peg_._1155 or 148814_._9_._peg_._65

4. ATP:D-Gluconate 6-phosphotransferase, EC 2.7.1.12
   ATP + GLCN <=> ADP + H+ + 6-Phospho-D-gluconate  (cytosol)
   Genes: 148814_._9_._peg_._960 or 148814_._9_._peg_._960

5. 6-Phospho-D-gluconate:NADP+ 2-oxidoreductase (decarboxylating), EC 1.1.1.351, 1.1.1.44
   NADP + 6-Phospho-D-gluconate => NADPH + CO2 + D-Ribulose5-phosphate  (cytosol)
   Genes: 148814_._9_._peg_._84

6. D-Ribulose-5-phosphate 3-epimerase, EC 5.1.3.1
   D-Ribulose5-phosphate <=> D-Xylulose5-phosphate  (cytosol)
   Genes: 148814_._9_._peg_._703

7. D-Xylulose 5-phosphate D-glyceraldehyde-3-phosphate-lyase (adding phosphate; acetyl-phosphate-forming), EC 4.1.2.22, 4.1.2.9
   Phosphate + D-Xylulose5-phosphate => H2O + Glyceraldehyde3-phosphate + Acetylphosphate  (cytosol)
   Genes: 148814_._9_._peg_._196

8. D-ribose-5-phosphate aldose-ketose-isomerase, EC 5.3.1.6
   D-Ribulose5-phosphate => ribose-5-phosphate  (cytosol)

9. ATP:D-ribose-5-phosphate diphosphotransferase, EC 2.7.6.1
   ATP + ribose-5-phosphate <=> AMP + H+ + PRPP  (cytosol)
   Genes: 148814_._9_._peg_._315 or 148814_._9_._peg_._892

10. D-Ribose 1,5-phosphomutase, EC 5.4.2.2, 5.4.2.7
   Ribose 1-phosphate <=> ribose-5-phosphate  (cytosol)
   Genes: 148814_._9_._peg_._62

11. beta-D-Glucose-6-phosphate:NADP+ 1-oxoreductase, EC 1.1.1.49
   NADP + beta-D-Glucose 6-phosphate <=> NADPH + H+ + 6-phospho-D-glucono-1-5-lactone  (cytosol)
   Genes: 148814_._9_._peg_._85

12. 6-Phospho-D-glucono-1,5-lactone lactonohydrolase, EC 3.1.1.31
   H2O + 6-phospho-D-glucono-1-5-lactone => H+ + 6-Phospho-D-gluconate  (cytosol)
   Genes: 148814_._9_._peg_._1111